A KEGG organism pathway
Organism: Streptomyces avermitilis (Prokaryotes > Bacteria > Actinomycetota > Streptomyces) (part 3 of 9)
The steps and any description are KEGG's general ones. This genome's genes are matched to them by orthology.

Reaction sequence 24:
2. 3-[(1-Carboxyvinyl)oxy]benzoate <=> 6-Amino-6-deoxyfutalosine. S-Adenosyl-L-methionine + 3-[(1-Carboxyvinyl)oxy]benzoate + H2O <=> 6-Amino-6-deoxyfutalosine + L-Methionine + HCO3- (R10667, EC 2.5.1.120). Catalysed by aminodeoxyfutalosine synthase: cofH1 (SAVERM_4813).
3. 6-Amino-6-deoxyfutalosine <=> Futalosine. 6-Amino-6-deoxyfutalosine + H2O <=> Futalosine + Ammonia (R10695, EC 3.5.4.40). Catalysed by aminodeoxyfutalosine deaminase: add2 (SAVERM_2595).
4. Futalosine <=> Dehypoxanthine futalosine. Futalosine + H2O <=> Dehypoxanthine futalosine + Hypoxanthine (R08587, EC 3.2.2.26). Catalysed by futalosine hydrolase: mqnB (SAVERM_3905).
5. Dehypoxanthine futalosine <=> Cyclic dehypoxanthine futalosine. Dehypoxanthine futalosine + S-Adenosyl-L-methionine <=> Cyclic dehypoxanthine futalosine + 5'-Deoxyadenosine + L-Methionine (R08588, EC 1.21.98.1). Catalysed by cyclic dehypoxanthinyl futalosine synthase: mqnC (SAVERM_4825).
6. Cyclic dehypoxanthine futalosine <=> 1,4-Dihydroxy-6-naphthoate. Cyclic dehypoxanthine futalosine <=> 1,4-Dihydroxy-6-naphthoate + Glycerone (R08589, EC 4.1.99.29). Catalysed by 5,8-dihydroxy-2-naphthoate synthase: mqnD (SAVERM_3906).

Reaction sequence 25:
1. Ammonia <=> L-Glutamine. ATP + L-Glutamate + Ammonia <=> ADP + Orthophosphate + L-Glutamine (R00253, EC 6.3.1.2). Catalysed by glutamine synthetase: glnA1 (SAVERM_5954), glnA2 (SAVERM_5997), glnA3 (SAVERM_6005), glnA4 (SAVERM_6725).
2. L-Glutamine <=> Carbamoyl phosphate. 2 ATP + L-Glutamine + HCO3- + H2O <=> 2 ADP + Orthophosphate + L-Glutamate + Carbamoyl phosphate (R00575, EC 6.3.5.5). Catalysed by carbamoyl-phosphate synthase large subunit: carB (SAVERM_6867); carbamoyl-phosphate synthase small subunit: carA (SAVERM_6866).
3. Carbamoyl phosphate <=> L-Citrulline. Carbamoyl phosphate + L-Ornithine <=> Orthophosphate + L-Citrulline (R01398, EC 2.1.3.3). Catalysed by ornithine carbamoyltransferase: argF (SAVERM_2319), SAVERM_3641.
4. L-Citrulline <=> N-(L-Arginino)succinate. ATP + L-Citrulline + L-Aspartate <=> AMP + Diphosphate + N-(L-Arginino)succinate (R01954, EC 6.3.4.5). Catalysed by argininosuccinate synthase: argG2 (SAVERM_6778), argG1 (SAVERM_801).
5. N-(L-Arginino)succinate <=> L-Arginine. N-(L-Arginino)succinate <=> Fumarate + L-Arginine (R01086, EC 4.3.2.1). Catalysed by argininosuccinate lyase: argH (SAVERM_6779).
6. L-Arginine <=> CO2 + Ammonia. L-Arginine + 2 H2O <=> L-Ornithine + CO2 + 2 Ammonia (R13308, EC 3.5.3.27). Catalysed by arginine dihydrolase: SAVERM_7113.

Reaction sequence 26:
1. L-Glutamate <=> N-Acetyl-L-glutamate. Acetyl-CoA + L-Glutamate <=> CoA + N-Acetyl-L-glutamate (R00259, EC 2.3.1.1). Catalysed by amino-acid N-acetyltransferase: SAVERM_4694; glutamate N-acetyltransferase / amino-acid N-acetyltransferase: argJ (SAVERM_6764); N-acetylglutamate synthase: SAVERM_3130.
2. N-Acetyl-L-glutamate <=> N-Acetyl-L-glutamate 5-phosphate. ATP + N-Acetyl-L-glutamate <=> ADP + N-Acetyl-L-glutamate 5-phosphate (R02649, EC 2.7.2.8). Catalysed by acetylglutamate kinase: argB (SAVERM_6765).
3. N-Acetyl-L-glutamate 5-phosphate <=> N-Acetyl-L-glutamate 5-semialdehyde. N-Acetyl-L-glutamate 5-semialdehyde + Orthophosphate + NADP+ <=> N-Acetyl-L-glutamate 5-phosphate + NADPH + H+ (R03443, EC 1.2.1.38). Catalysed by N-acetyl-gamma-glutamyl-phosphate reductase: argC (SAVERM_6763).
4. N-Acetyl-L-glutamate 5-semialdehyde <=> N-Acetylornithine. N-Acetylornithine + 2-Oxoglutarate <=> N-Acetyl-L-glutamate 5-semialdehyde + L-Glutamate (R02283, EC 2.6.1.11). Catalysed by acetylornithine/N-succinyldiaminopimelate aminotransferase: argD.
5. N-Acetylornithine <=> L-Ornithine. N-Acetylornithine + L-Glutamate <=> L-Ornithine + N-Acetyl-L-glutamate (R02282, EC 2.3.1.35). Catalysed by glutamate N-acetyltransferase / amino-acid N-acetyltransferase: argJ.

Reaction sequence 27:
1. IMP <=> Xanthosine 5'-phosphate. IMP + NAD+ + H2O <=> Xanthosine 5'-phosphate + NADH + H+ (R01130, EC 1.1.1.205). Catalysed by IMP dehydrogenase: guaB1 (SAVERM_5000), guaB2 (SAVERM_5001).
2. Xanthosine 5'-phosphate <=> GMP. ATP + Xanthosine 5'-phosphate + Ammonia <=> AMP + Diphosphate + GMP (R01230, EC 6.3.5.2). Catalysed by GMP synthase (glutamine-hydrolysing): guaA (SAVERM_3479). Alternatively: ATP + Xanthosine 5'-phosphate + L-Glutamine + H2O <=> AMP + Diphosphate + GMP + L-Glutamate (R01231, EC 6.3.5.2). Catalysed by GMP synthase (glutamine-hydrolysing): guaA.
3. GMP <=> GDP. ATP + GMP <=> ADP + GDP (R00332, EC 2.7.4.8). Catalysed by guanylate kinase: gmk (SAVERM_6871), SAVERM_7533.
4. GDP <=> GTP. ATP + GDP <=> ADP + GTP (R00330, EC 2.7.4.6). Catalysed by nucleoside-diphosphate kinase: ndkA.

Reaction sequence 28:
1. UMP <=> UDP. ATP + UMP <=> ADP + UDP (R00158, EC 2.7.4.22). Catalysed by uridylate kinase: pyrH (SAVERM_2625).
2. UDP <=> UTP. ATP + UDP <=> ADP + UTP (R00156, EC 2.7.4.6). Catalysed by nucleoside-diphosphate kinase: ndkA.
3. UTP <=> CTP. ATP + UTP + Ammonia <=> ADP + Orthophosphate + CTP (R00571, EC 6.3.4.2). Catalysed by CTP synthase: pyrG (SAVERM_6504). Alternatively: ATP + UTP + L-Glutamine + H2O <=> ADP + Orthophosphate + CTP + L-Glutamate (R00573, EC 6.3.4.2). Catalysed by CTP synthase: pyrG.
4. CTP <=> CDP. ATP + CDP <=> ADP + CTP (R00570, EC 2.7.4.6). Catalysed by nucleoside-diphosphate kinase: ndkA.

Reaction sequence 29:
1. L-Aspartate <=> 4-Phospho-L-aspartate. Reaction R00480 (lysC), as in step 1 of reaction sequence 10.
2. 4-Phospho-L-aspartate <=> L-Aspartate 4-semialdehyde. Reaction R02291 (asd1, asd2), as in step 2 of reaction sequence 10.
3. L-Aspartate 4-semialdehyde <=> L-2,4-Diaminobutanoate. L-Glutamate + L-Aspartate 4-semialdehyde <=> 2-Oxoglutarate + L-2,4-Diaminobutanoate (R06977, EC 2.6.1.76). Catalysed by diaminobutyrate-2-oxoglutarate transaminase: SAVERM_2467, ectB (SAVERM_6397).
4. L-2,4-Diaminobutanoate <=> N(gamma)-Acetyldiaminobutyrate. L-2,4-Diaminobutanoate + Acetyl-CoA <=> N(gamma)-Acetyldiaminobutyrate + CoA (R06978, EC 2.3.1.178). Catalysed by L-2,4-diaminobutyric acid acetyltransferase: ectA (SAVERM_6398).
5. N(gamma)-Acetyldiaminobutyrate <=> Ectoine. N(gamma)-Acetyldiaminobutyrate <=> H2O + Ectoine (R06979, EC 4.2.1.108). Catalysed by L-ectoine synthase: ectC (SAVERM_6396).

Reaction sequence 30:
1. L-Aspartate <=> Iminoaspartate. L-Aspartate + Oxygen <=> Iminoaspartate + Hydrogen peroxide (R00481, EC 1.4.3.16). Catalysed by L-aspartate oxidase: nadB (SAVERM_4688).
2. Iminoaspartate <=> Quinolinate. Quinolinate + 2 H2O + Orthophosphate <=> Iminoaspartate + Glycerone phosphate (R04292, EC 2.5.1.72). Catalysed by quinolinate synthase: nadA (SAVERM_6041).
3. Quinolinate <=> Nicotinate D-ribonucleotide. Nicotinate D-ribonucleotide + Diphosphate + CO2 <=> Quinolinate + 5-Phospho-alpha-D-ribose 1-diphosphate (R03348, EC 2.4.2.19). Catalysed by nicotinate-nucleotide pyrophosphorylase (carboxylating): nadC (SAVERM_4689).
4. Nicotinate D-ribonucleotide <=> Deamino-NAD+. ATP + Nicotinate D-ribonucleotide <=> Diphosphate + Deamino-NAD+ (R03005, EC 2.7.7.18). Catalysed by nicotinate-nucleotide adenylyltransferase: nadD (SAVERM_5478).
5. Deamino-NAD+ <=> NAD+. ATP + Deamino-NAD+ + L-Glutamine + H2O <=> AMP + Diphosphate + NAD+ + L-Glutamate (R00257, EC 6.3.5.1). Catalysed by NAD+ synthase (glutamine-hydrolysing): nadE (SAVERM_5948).

Reaction sequence 31:
1. L-Valine <=> 3-Methyl-2-oxobutanoic acid. Reaction R01214 (ilvE, SAVERM_6804, ilvE2), as in step 5 of reaction sequence 6.
2. 3-Methyl-2-oxobutanoic acid <=> 2-Dehydropantoate. 5,10-Methylenetetrahydrofolate + 3-Methyl-2-oxobutanoic acid + H2O <=> Tetrahydrofolate + 2-Dehydropantoate (R01226, EC 2.1.2.11). Catalysed by 3-methyl-2-oxobutanoate hydroxymethyltransferase: panB (SAVERM_5943).
3. 2-Dehydropantoate <=> (R)-Pantoate. (R)-Pantoate + NADP+ <=> 2-Dehydropantoate + NADPH + H+ (R02472, EC 1.1.1.169). Catalysed by 2-dehydropantoate 2-reductase: apbA (SAVERM_1833).
4. New starting compound: L-Aspartate <=> beta-Alanine. L-Aspartate <=> beta-Alanine + CO2 (R00489, EC 4.1.1.11, 4.1.1.15). Catalysed by aspartate 1-decarboxylase: panD (SAVERM_7245); glutamate decarboxylase: gadB1 (SAVERM_3601), gadB2 (SAVERM_4655).
5. (R)-Pantoate + beta-Alanine <=> Pantothenate. ATP + (R)-Pantoate + beta-Alanine <=> AMP + Diphosphate + Pantothenate (R02473, EC 6.3.2.1). Catalysed by pantoate--beta-alanine ligase: panC (SAVERM_4687).

Reaction sequence 32:
1. Pantothenate <=> D-4'-Phosphopantothenate. ATP + Pantothenate <=> ADP + D-4'-Phosphopantothenate (R03018, EC 2.7.1.33). Catalysed by type I pantothenate kinase: coaA (SAVERM_4961); type III pantothenate kinase: SAVERM_4690.
2. D-4'-Phosphopantothenate <=> (R)-4'-Phosphopantothenoyl-L-cysteine. CTP + D-4'-Phosphopantothenate + L-Cysteine <=> CMP + Diphosphate + (R)-4'-Phosphopantothenoyl-L-cysteine (R04231, EC 6.3.2.5). Catalysed by phosphopantothenoylcysteine decarboxylase / phosphopantothenate---cysteine ligase: dfp (SAVERM_6873).
3. (R)-4'-Phosphopantothenoyl-L-cysteine <=> Pantetheine 4'-phosphate. (R)-4'-Phosphopantothenoyl-L-cysteine <=> Pantetheine 4'-phosphate + CO2 (R03269, EC 4.1.1.36). Catalysed by phosphopantothenoylcysteine decarboxylase / phosphopantothenate---cysteine ligase: dfp.
4. Pantetheine 4'-phosphate <=> Dephospho-CoA. ATP + Pantetheine 4'-phosphate <=> Diphosphate + Dephospho-CoA (R03035, EC 2.7.7.3). Catalysed by pantetheine-phosphate adenylyltransferase: coaD (SAVERM_2669).
5. Dephospho-CoA <=> CoA. ATP + Dephospho-CoA <=> ADP + CoA (R00130, EC 2.7.1.24). Catalysed by dephospho-CoA kinase: coaE (SAVERM_6235).

Reaction sequence 33:
1. Pimeloyl-[acyl-carrier protein] <=> 8-Amino-7-oxononanoate. Pimeloyl-[acyl-carrier protein] + L-Alanine <=> 8-Amino-7-oxononanoate + Acyl-carrier protein + CO2 (R10124, EC 2.3.1.47). Catalysed by 8-amino-7-oxononanoate synthase: bioF (SAVERM_7094).
2. New starting compound: Pimeloyl-CoA <=> 8-Amino-7-oxononanoate. Pimeloyl-CoA + L-Alanine <=> 8-Amino-7-oxononanoate + CoA + CO2 (R03210, EC 2.3.1.47). Catalysed by 8-amino-7-oxononanoate synthase: bioF.
3. 8-Amino-7-oxononanoate <=> 7,8-Diaminononanoate. S-Adenosyl-L-methionine + 8-Amino-7-oxononanoate <=> S-Adenosyl-4-methylthio-2-oxobutanoate + 7,8-Diaminononanoate (R03231, EC 2.6.1.62). Catalysed by adenosylmethionine---8-amino-7-oxononanoate aminotransferase: bioA (SAVERM_7092).
4. 7,8-Diaminononanoate <=> Dethiobiotin. ATP + 7,8-Diaminononanoate + CO2 <=> ADP + Orthophosphate + Dethiobiotin (R03182, EC 6.3.3.3). Catalysed by dethiobiotin synthetase: bioD (SAVERM_7091).
5. Dethiobiotin <=> Biotin. Dethiobiotin + Sulfur donor + 2 S-Adenosyl-L-methionine + 2 e- + 2 H+ <=> Biotin + 2 L-Methionine + 2 5'-Deoxyadenosine (R01078, EC 2.8.1.6). Catalysed by biotin synthase: bioB (SAVERM_7093).

Reaction sequence 34:
1. Sulfate <=> Adenylyl sulfate. ATP + Sulfate <=> Diphosphate + Adenylyl sulfate (R00529, EC 2.7.7.4). Catalysed by sulfate adenylyltransferase subunit 1: cysN1 (SAVERM_2132), cysN2 (SAVERM_2314); sulfate adenylyltransferase subunit 2: cysD1 (SAVERM_2131), cysD2 (SAVERM_2313).
2. Adenylyl sulfate <=> 3'-Phosphoadenylyl sulfate. ATP + Adenylyl sulfate <=> ADP + 3'-Phosphoadenylyl sulfate (R00509, EC 2.7.1.25). Catalysed by adenylylsulfate kinase: cysC1 (SAVERM_2130), cysC2 (SAVERM_2312).
3. 3'-Phosphoadenylyl sulfate <=> Sulfite. Thioredoxin + 3'-Phosphoadenylyl sulfate <=> Thioredoxin disulfide + Sulfite + Adenosine 3',5'-bisphosphate (R02021, EC 1.8.4.8). Catalysed by phosphoadenosine phosphosulfate reductase: cysH (SAVERM_2129).
4. Sulfite <=> Hydrogen sulfide. Hydrogen sulfide + 3 NADP+ + 3 H2O <=> Sulfite + 3 NADPH + 3 H+ (R00858, EC 1.8.1.2). Catalysed by sulfite reductase (NADPH) flavoprotein alpha-component: narB (SAVERM_2330). Alternatively: Hydrogen sulfide + 6 Oxidized ferredoxin + 3 H2O <=> Sulfite + 6 Reduced ferredoxin + 6 H+ (R00859, EC 1.8.7.1). Catalysed by sulfite reductase (ferredoxin): nirA (SAVERM_2127).

Reaction sequence 35:
1. dTDP-4-oxo-6-deoxy-D-glucose <=> dTDP-3,4-dioxo-2,6-dideoxy-D-glucose. dTDP-4-oxo-6-deoxy-D-glucose <=> dTDP-3,4-dioxo-2,6-dideoxy-D-glucose + H2O (R05518, EC 4.2.1.159). Catalysed by dTDP-4-dehydro-6-deoxy-alpha-D-glucopyranose 2,3-dehydratase: aveBVI (SAVERM_950).
2. dTDP-3,4-dioxo-2,6-dideoxy-D-glucose <=> dTDP-4-oxo-2,6-dideoxy-D-allose. dTDP-3,4-dioxo-2,6-dideoxy-D-glucose + NADPH + H+ <=> dTDP-4-oxo-2,6-dideoxy-D-allose + NADP+ (R11051, EC 1.1.1.-). Catalysed by NDP-hexose C3-ketoreductase / dTDP-4-oxo-2-deoxy-alpha-D-pentos-2-ene 2,3-reductase: aveBVIII (SAVERM_952).
3. dTDP-4-oxo-2,6-dideoxy-D-allose <=> dTDP-4-oxo-2,6-dideoxy-L-mannose (R06433, EC 5.1.3.-). Catalysed by 5-epimerase: aveBV (SAVERM_949).
4. dTDP-4-oxo-2,6-dideoxy-L-mannose <=> dTDP-3-O-methyl-4-oxo-2,6-dideoxy-L-mannose. S-Adenosyl-L-methionine + dTDP-4-oxo-2,6-dideoxy-L-mannose <=> S-Adenosyl-L-homocysteine + dTDP-3-O-methyl-4-oxo-2,6-dideoxy-L-mannose (R11041, EC 2.1.1.-). Catalysed by 3-O-methyltransferase: aveBVII (SAVERM_951).
5. dTDP-3-O-methyl-4-oxo-2,6-dideoxy-L-mannose <=> dTDP-L-oleandrose (R11042). Catalysed by dTDP-4-keto-6-deoxy-L-hexose 4-reductase: aveBIV (SAVERM_948).

Reaction sequence 36:
1. L-Glutamate <=> 4-Aminobutanoate. L-Glutamate <=> 4-Aminobutanoate + CO2 (R00261, EC 4.1.1.15). Catalysed by glutamate decarboxylase: gadB1, gadB2.
2. 4-Aminobutanoate <=> Succinate semialdehyde. 4-Aminobutanoate + 2-Oxoglutarate <=> Succinate semialdehyde + L-Glutamate (R01648, EC 2.6.1.19). Catalysed by 4-aminobutyrate aminotransferase: SAVERM_1952, SAVERM_7160; 4-aminobutyrate aminotransferase / (S)-3-amino-2-methylpropionate transaminase / 5-aminovalerate transaminase: gabT (SAVERM_2583).
3. Succinate semialdehyde <=> Succinate. Succinate semialdehyde + NAD+ + H2O <=> Succinate + NADH + H+ (R00713, EC 1.2.1.16). Catalysed by succinate-semialdehyde dehydrogenase / glutarate-semialdehyde dehydrogenase: gabD1 (SAVERM_5016), gabD2 (SAVERM_7134), gabD3 (SAVERM_7159). Alternatively: Succinate semialdehyde + NADP+ + H2O <=> Succinate + NADPH + H+ (R00714, EC 1.2.1.16, 1.2.1.79). Catalysed by succinate-semialdehyde dehydrogenase / glutarate-semialdehyde dehydrogenase: gabD1, gabD2, gabD3.

Reaction sequence 37:
1. L-Methionine <=> S-Adenosyl-L-methionine. Orthophosphate + Diphosphate + S-Adenosyl-L-methionine <=> ATP + L-Methionine + H2O (R00177, EC 2.5.1.6). Catalysed by S-adenosylmethionine synthetase: metK (SAVERM_6874).
2. S-Adenosyl-L-methionine <=> S-Adenosyl-L-homocysteine. S-Adenosyl-L-methionine + DNA cytosine <=> S-Adenosyl-L-homocysteine + 5-Methylcytosine in DNA (R04858, EC 2.1.1.37). Catalysed by DNA (cytosine-5)-methyltransferase 1: savM2 (SAVERM_5536).
3. S-Adenosyl-L-homocysteine <=> L-Homocysteine. S-Adenosyl-L-homocysteine + H2O <=> Adenosine + L-Homocysteine (R00192, EC 3.13.2.1). Catalysed by adenosylhomocysteinase: sahH (SAVERM_5053).
4. L-Serine + L-Homocysteine <=> L-Cystathionine. L-Serine + L-Homocysteine <=> L-Cystathionine + H2O (R01290, EC 4.2.1.22). Catalysed by cystathionine beta-synthase: cysM1 (SAVERM_3510), SAVERM_5615.

Reaction sequence 38:
1. IMP <=> N6-(1,2-Dicarboxyethyl)-AMP. GTP + IMP + L-Aspartate <=> GDP + Orthophosphate + N6-(1,2-Dicarboxyethyl)-AMP (R01135, EC 6.3.4.4). Catalysed by adenylosuccinate synthase: purA (SAVERM_4547).
2. N6-(1,2-Dicarboxyethyl)-AMP <=> AMP. N6-(1,2-Dicarboxyethyl)-AMP <=> Fumarate + AMP (R01083, EC 4.3.2.2). Catalysed by adenylosuccinate lyase: purB.
3. AMP <=> ADP. ATP + AMP <=> 2 ADP (R00127, EC 2.7.4.3). Catalysed by adenylate kinase: adk (SAVERM_4947).
4. ADP <=> ATP. ATP + NDP <=> ADP + Nucleoside triphosphate (R00331, EC 2.7.4.6). Catalysed by nucleoside-diphosphate kinase: ndkA.

Reaction sequence 39:
1. alpha-D-Glucose <=> alpha-D-Glucose 6-phosphate. Reaction R01786 (SAVERM_1476, SAVERM_1980, SAVERM_3940, glkA1), as in step 1 of reaction sequence 8. Alternatively: Reaction R02189 (ppgK), as in step 1 of reaction sequence 8.
2. alpha-D-Glucose 6-phosphate <=> D-Glucose 1-phosphate. D-Glucose 1-phosphate <=> alpha-D-Glucose 6-phosphate (R00959, EC 5.4.2.2). Catalysed by phosphoglucomutase: pgmA (SAVERM_803).
3. D-Glucose 1-phosphate <=> UDP-glucose. UTP + D-Glucose 1-phosphate <=> Diphosphate + UDP-glucose (R00289, EC 2.7.7.9). Catalysed by UTP--glucose-1-phosphate uridylyltransferase: galU (SAVERM_3673).

Reaction sequence 40:
1. Choline <=> Betaine aldehyde. Choline + Oxygen <=> Betaine aldehyde + Hydrogen peroxide (R01022, EC 1.1.3.17). Catalysed by choline oxidase: SAVERM_6946.
2. Betaine aldehyde <=> Betaine. Betaine aldehyde + NAD+ + H2O <=> Betaine + NADH + 2 H+ (R02565, EC 1.2.1.8). Catalysed by betaine-aldehyde dehydrogenase: gbsA1 (SAVERM_1622), SAVERM_2592, SAVERM_2610, gbsA2 (SAVERM_3434), gbsA3 (SAVERM_6948), SAVERM_789. Alternatively: Betaine aldehyde + NADP+ + H2O <=> Betaine + NADPH + 2 H+ (R02566, EC 1.2.1.8). Catalysed by betaine-aldehyde dehydrogenase: gbsA1, SAVERM_2592, SAVERM_2610, gbsA2, gbsA3, SAVERM_789. Alternatively: Betaine aldehyde + Oxygen + H2O <=> Betaine + Hydrogen peroxide (R08211, EC 1.1.3.17). Catalysed by choline oxidase: SAVERM_6946.

Reaction sequence 41:
1. Glycine + Lipoylprotein <=> [Protein]-S8-aminomethyldihydrolipoyllysine + CO2 (R03425, EC 1.4.4.2). Catalysed by glycine cleavage system P protein (glycine dehydrogenase): gcvP (SAVERM_6987).
2. [Protein]-S8-aminomethyldihydrolipoyllysine + Tetrahydrofolate <=> Dihydrolipoylprotein + 5,10-Methylenetetrahydrofolate + Ammonia (R04125, EC 2.1.2.10). Catalysed by glycine cleavage system T protein (aminomethyltransferase): gcvT (SAVERM_2773).
3. Dihydrolipoylprotein <=> Lipoylprotein. Dihydrolipoylprotein + NAD+ <=> Lipoylprotein + NADH + H+ (R03815, EC 1.8.1.4). Catalysed by dihydrolipoyl dehydrogenase: lpdA2, lpdA1.
4. From the substrate of step 2: Glycine + Tetrahydrofolate <=> Ammonia + 5,10-Methylenetetrahydrofolate. Glycine + Tetrahydrofolate + NAD+ <=> 5,10-Methylenetetrahydrofolate + Ammonia + CO2 + NADH + H+ (R01221, EC 1.4.1.27). Catalysed by glycine cleavage system P protein (glycine dehydrogenase): gcvP; dihydrolipoyl dehydrogenase: lpdA2, lpdA1; glycine cleavage system T protein (aminomethyltransferase): gcvT; glycine cleavage system H protein: gcvH (SAVERM_2774).

Reaction sequence 42:
1. D-Galactose <=> alpha-D-Galactose (R10619, EC 5.1.3.3). Catalysed by aldose 1-epimerase: SAVERM_4521, galM1 (SAVERM_5766), galM2 (SAVERM_5782).
2. alpha-D-Galactose <=> alpha-D-Galactose 1-phosphate. ATP + alpha-D-Galactose <=> ADP + alpha-D-Galactose 1-phosphate (R01092, EC 2.7.1.6). Catalysed by galactokinase: galK (SAVERM_3574).
3. alpha-D-Galactose 1-phosphate + UDP-glucose <=> UDP-alpha-D-galactose + D-Glucose 1-phosphate. UDP-glucose + alpha-D-Galactose 1-phosphate <=> D-Glucose 1-phosphate + UDP-alpha-D-galactose (R00955, EC 2.7.7.12). Catalysed by UDPglucose--hexose-1-phosphate uridylyltransferase: galT (SAVERM_3576).
4. UDP-alpha-D-galactose <=> UDP-glucose. UDP-glucose <=> UDP-alpha-D-galactose (R00291, EC 5.1.3.2). Catalysed by UDP-glucose 4-epimerase: galE6 (SAVERM_1662), galE7 (SAVERM_2239), galE1 (SAVERM_3575), SAVERM_4732, galE3 (SAVERM_5086).

Reaction sequence 43:
1. 3-Methyl-2-oxobutanoic acid + Acetyl-CoA <=> alpha-Isopropylmalate. alpha-Isopropylmalate + CoA <=> Acetyl-CoA + 3-Methyl-2-oxobutanoic acid + H2O (R01213, EC 2.3.3.13). Catalysed by 2-isopropylmalate synthase: leuA1 (SAVERM_2710), leuA2 (SAVERM_5601).
2. alpha-Isopropylmalate => (2R,3S)-3-Isopropylmalate. alpha-Isopropylmalate <=> 2-Isopropylmaleate + H2O (R03968, EC 4.2.1.33). Catalysed by 3-isopropylmalate/(R)-2-methylmalate dehydratase large subunit: leuC (SAVERM_2686); 3-isopropylmalate/(R)-2-methylmalate dehydratase small subunit: leuD (SAVERM_2685). Then: (2R,3S)-3-Isopropylmalate <=> 2-Isopropylmaleate + H2O (R04001, EC 4.2.1.33). Catalysed by 3-isopropylmalate/(R)-2-methylmalate dehydratase large subunit: leuC; 3-isopropylmalate/(R)-2-methylmalate dehydratase small subunit: leuD.
3. (2R,3S)-3-Isopropylmalate <=> 4-Methyl-2-oxopentanoate. (2R,3S)-3-Isopropylmalate + NAD+ <=> (2S)-2-Isopropyl-3-oxosuccinate + NADH + H+ (R04426, EC 1.1.1.85). Catalysed by 3-isopropylmalate dehydrogenase: leuB (SAVERM_2718). Then: 4-Methyl-2-oxopentanoate + CO2 <=> (2S)-2-Isopropyl-3-oxosuccinate (R01652). Non-enzymatic.

Reaction sequence 44:
1. Octanoyl-[acp] <=> [Lipoyl-carrier protein E2]-N6-octanoyl-L-lysine. Octanoyl-[acp] + Lipoyl-carrier protein E2 <=> [Lipoyl-carrier protein E2]-N6-octanoyl-L-lysine + Acyl-carrier protein (R12427, EC 2.3.1.181). Catalysed by lipoyl(octanoyl) transferase: lipB (SAVERM_6010).
2. [Lipoyl-carrier protein E2]-N6-octanoyl-L-lysine <=> Enzyme N6-(dihydrolipoyl)lysine. [Lipoyl-carrier protein E2]-N6-octanoyl-L-lysine + [Fe-S] cluster scaffold protein carrying a [4Fe-4S]2+ cluster + 2 S-Adenosyl-L-methionine + 2 Reduced [2Fe-2S] ferredoxin + 8 H+ <=> Enzyme N6-(dihydrolipoyl)lysine + [Fe-S] cluster scaffold protein + 2 Hydrogen sulfide + 4 Fe2+ + 2 L-Methionine + 2 5'-Deoxyadenosine + 2 Oxidized [2Fe-2S] ferredoxin (R12423, EC 2.8.1.8). Catalysed by lipoyl synthase: lipA (SAVERM_6009).
3. From the substrate of step 1: Octanoyl-[acp] <=> [Glycine cleavage system H]-N6-octanoyl-L-lysine. Octanoyl-[acp] + Glycine cleavage system H <=> [Glycine cleavage system H]-N6-octanoyl-L-lysine + Acyl-carrier protein (R12428, EC 2.3.1.181). Catalysed by lipoyl(octanoyl) transferase: lipB.
4. [Glycine cleavage system H]-N6-octanoyl-L-lysine <=> Dihydrolipoylprotein. [Glycine cleavage system H]-N6-octanoyl-L-lysine + [Fe-S] cluster scaffold protein carrying a [4Fe-4S]2+ cluster + 2 S-Adenosyl-L-methionine + 2 Reduced [2Fe-2S] ferredoxin + 8 H+ <=> Dihydrolipoylprotein + [Fe-S] cluster scaffold protein + 2 Hydrogen sulfide + 4 Fe2+ + 2 L-Methionine + 2 5'-Deoxyadenosine + 2 Oxidized [2Fe-2S] ferredoxin (R12424, EC 2.8.1.8). Catalysed by lipoyl synthase: lipA.

Reaction sequence 45:
1. L-Ornithine <=> L-Glutamate 5-semialdehyde. L-Ornithine + 2-Oxoglutarate <=> L-Glutamate 5-semialdehyde + L-Glutamate (R00667, EC 2.6.1.13). Catalysed by ornithine--oxo-acid transaminase: SAVERM_1645, rocD1 (SAVERM_3420), rocD2 (SAVERM_7112).
2. L-Glutamate 5-semialdehyde <=> (S)-1-Pyrroline-5-carboxylate. L-Glutamate 5-semialdehyde <=> (S)-1-Pyrroline-5-carboxylate + H2O (R03314). Non-enzymatic.
3. (S)-1-Pyrroline-5-carboxylate <=> L-Proline. L-Proline + NAD+ <=> (S)-1-Pyrroline-5-carboxylate + NADH + H+ (R01248, EC 1.5.1.2). Catalysed by pyrroline-5-carboxylate reductase: proC (SAVERM_4724). Alternatively: L-Proline + NADP+ <=> (S)-1-Pyrroline-5-carboxylate + NADPH + H+ (R01251, EC 1.5.1.2). Catalysed by pyrroline-5-carboxylate reductase: proC.
4. L-Proline <=> (S)-1-Pyrroline-5-carboxylate. L-Proline + Quinone <=> (S)-1-Pyrroline-5-carboxylate + Hydroquinone (R01253, EC 1.5.5.2). Catalysed by proline dehydrogenase: putA (SAVERM_2724).

Reaction sequence 46:
1. 3-Phospho-D-glycerate <=> 3-Phosphonooxypyruvate. 3-Phospho-D-glycerate + NAD+ <=> 3-Phosphonooxypyruvate + NADH + H+ (R01513, EC 1.1.1.95). Catalysed by D-3-phosphoglycerate dehydrogenase / 2-oxoglutarate reductase: serA (SAVERM_2730).
2. 3-Phosphonooxypyruvate <=> O-Phospho-L-serine. O-Phospho-L-serine + 2-Oxoglutarate <=> 3-Phosphonooxypyruvate + L-Glutamate (R04173, EC 2.6.1.52). Catalysed by phosphoserine aminotransferase: serC (SAVERM_3883).
3. O-Phospho-L-serine <=> L-Serine. O-Phospho-L-serine + H2O <=> L-Serine + Orthophosphate (R00582, EC 3.1.3.3). Catalysed by phosphoserine phosphatase: serB2 (SAVERM_6470).

Reaction sequence 47:
1. Dimethylallyl diphosphate + Isopentenyl diphosphate <=> Geranyl diphosphate. Dimethylallyl diphosphate + Isopentenyl diphosphate <=> Diphosphate + Geranyl diphosphate (R01658, EC 2.5.1.1). Catalysed by geranylgeranyl diphosphate synthase, type I: crtE (SAVERM_1022), hopB (SAVERM_1651), ptlB (SAVERM_2997), idsB (SAVERM_3006).
2. Geranyl diphosphate + Isopentenyl diphosphate <=> trans,trans-Farnesyl diphosphate. Geranyl diphosphate + Isopentenyl diphosphate <=> Diphosphate + trans,trans-Farnesyl diphosphate (R02003, EC 2.5.1.10). Catalysed by geranylgeranyl diphosphate synthase, type I: crtE, hopB, ptlB, idsB.
3. trans,trans-Farnesyl diphosphate + Isopentenyl diphosphate <=> Geranylgeranyl diphosphate. trans,trans-Farnesyl diphosphate + Isopentenyl diphosphate <=> Diphosphate + Geranylgeranyl diphosphate (R02061, EC 2.5.1.29). Catalysed by geranylgeranyl diphosphate synthase, type I: crtE, hopB, ptlB, idsB.

Reaction sequence 48:
1. L-Glutamate <=> L-Glutamyl 5-phosphate. ATP + L-Glutamate <=> ADP + L-Glutamyl 5-phosphate (R00239, EC 2.7.2.11). Catalysed by glutamate 5-kinase: proB (SAVERM_5471).
2. L-Glutamyl 5-phosphate <=> L-Glutamate 5-semialdehyde. L-Glutamate 5-semialdehyde + Orthophosphate + NADP+ <=> L-Glutamyl 5-phosphate + NADPH + H+ (R03313, EC 1.2.1.41). Catalysed by glutamate-5-semialdehyde dehydrogenase: proA (SAVERM_5473).
3. L-Glutamate 5-semialdehyde <=> (S)-1-Pyrroline-5-carboxylate. L-Glutamate 5-semialdehyde <=> (S)-1-Pyrroline-5-carboxylate + H2O (R03314). Non-enzymatic.
4. (S)-1-Pyrroline-5-carboxylate <=> L-Proline. Reaction R01251 (proC), as in step 3 of reaction sequence 45.

Reaction sequence 49:
1. Propanoyl-CoA <=> (S)-Methylmalonyl-CoA. ATP + Propanoyl-CoA + HCO3- <=> ADP + Orthophosphate + (S)-Methylmalonyl-CoA (R01859, EC 6.4.1.3). Catalysed by acetyl-CoA/propionyl-CoA/long-chain acyl-CoA carboxylase, biotin carboxylase, biotin carboxyl carrier protein: accA3 (SAVERM_3337); propionyl-CoA/long-chain acyl-CoA carboxylase carboxyl transferase subunit: accD4 (SAVERM_3331); acyl-CoA carboxylase epsilon subunit: SAVERM_3332.
2. (S)-Methylmalonyl-CoA <=> (R)-Methylmalonyl-CoA. (R)-Methylmalonyl-CoA <=> (S)-Methylmalonyl-CoA (R02765, EC 5.1.99.1). Catalysed by methylmalonyl-CoA/ethylmalonyl-CoA epimerase: SAVERM_2857.
3. (R)-Methylmalonyl-CoA <=> Succinyl-CoA (R00833, EC 5.4.99.2). Catalysed by methylmalonyl-CoA mutase: mcmB (SAVERM_2039), meaA2 (SAVERM_2040); methylmalonyl-CoA mutase, N-terminal domain: mcmA2 (SAVERM_3382).

Reaction sequence 50:
1. Pyruvate + Thiamin diphosphate => 2-(alpha-Hydroxyethyl)thiamine diphosphate. Pyruvate + Thiamin diphosphate <=> 2-(alpha-Hydroxyethyl)thiamine diphosphate + CO2 (R00014, EC 1.2.4.1, 2.2.1.6). Catalysed by pyruvate dehydrogenase E1 component: aceE1 (SAVERM_5800), aceE2 (SAVERM_6020); acetolactate synthase I/II/III large subunit: ilvB1, ilvB4; acetolactate synthase I/III small subunit: ilvN.
2. 2-(alpha-Hydroxyethyl)thiamine diphosphate + Enzyme N6-(lipoyl)lysine <=> [Dihydrolipoyllysine-residue acetyltransferase] S-acetyldihydrolipoyllysine + Thiamin diphosphate (R03270, EC 1.2.4.1). Catalysed by pyruvate dehydrogenase E1 component: aceE1, aceE2.
3. [Dihydrolipoyllysine-residue acetyltransferase] S-acetyldihydrolipoyllysine => Acetyl-CoA + Enzyme N6-(dihydrolipoyl)lysine. Acetyl-CoA + Enzyme N6-(dihydrolipoyl)lysine <=> CoA + [Dihydrolipoyllysine-residue acetyltransferase] S-acetyldihydrolipoyllysine (R02569, EC 2.3.1.12). Catalysed by pyruvate dehydrogenase E2 component (dihydrolipoyllysine-residue acetyltransferase): sucB (SAVERM_6022).
- Alternative to steps 1-3: Pyruvate <=> Acetyl-CoA. Pyruvate + CoA + NAD+ <=> Acetyl-CoA + CO2 + NADH + H+ (R00209, EC 1.2.1.104). Catalysed by pyruvate dehydrogenase E1 component: aceE1, aceE2; dihydrolipoyl dehydrogenase: lpdA2, lpdA1; pyruvate dehydrogenase E2 component (dihydrolipoyllysine-residue acetyltransferase): sucB. Alternatively: 2 Reduced ferredoxin + Acetyl-CoA + CO2 + 2 H+ <=> 2 Oxidized ferredoxin + Pyruvate + CoA (R01196, EC 1.2.7.11). Catalysed by 2-oxoglutarate/2-oxoacid ferredoxin oxidoreductase subunit alpha: korA; 2-oxoglutarate/2-oxoacid ferredoxin oxidoreductase subunit beta: korB.
4. Enzyme N6-(dihydrolipoyl)lysine <=> Enzyme N6-(lipoyl)lysine. Reaction R07618 (lpdA2, lpdA1), as in step 6 of reaction sequence 4.

Reaction sequence 51:
1. Phosphatidate <=> CDP-diacylglycerol. CTP + Phosphatidate <=> Diphosphate + CDP-diacylglycerol (R01799, EC 2.7.7.41). Catalysed by phosphatidate cytidylyltransferase: cdsA (SAVERM_2623).
2. CDP-diacylglycerol <=> Phosphatidylserine. CDP-diacylglycerol + L-Serine <=> CMP + Phosphatidylserine (R01800, EC 2.7.8.8). Catalysed by CDP-diacylglycerol---serine O-phosphatidyltransferase: pssA (SAVERM_1917).
3. Phosphatidylserine <=> Phosphatidylethanolamine. Phosphatidylserine <=> Phosphatidylethanolamine + CO2 (R02055, EC 4.1.1.65). Catalysed by phosphatidylserine decarboxylase: psd (SAVERM_1916).

Reaction sequence 52:
1. D-Glucose 6-phosphate <=> 3-Dehydro-D-glucose 6-phosphate. D-Glucose 6-phosphate + NAD+ <=> 3-Dehydro-D-glucose 6-phosphate + NADH + H+ (R10519, EC 1.1.1.361). Catalysed by glucose-6-phosphate 3-dehydrogenase: SAVERM_832.
2. 3-Dehydro-D-glucose 6-phosphate <=> Kanosamine 6-phosphate. Kanosamine 6-phosphate + 2-Oxoglutarate <=> 3-Dehydro-D-glucose 6-phosphate + L-Glutamate (R10698, EC 2.6.1.104). Catalysed by 3-dehydro-glucose-6-phosphate---glutamate transaminase: SAVERM_834.
3. Kanosamine 6-phosphate <=> Kanosamine. Kanosamine 6-phosphate + H2O <=> Kanosamine + Orthophosphate (R10547, EC 3.1.3.92). Catalysed by kanosamine-6-phosphate phosphatase: SAVERM_833.

Reaction sequence 53:
1. D-Fructose 6-phosphate <=> D-Mannose 6-phosphate. D-Mannose 6-phosphate <=> D-Fructose 6-phosphate (R00772, EC 5.3.1.8). Catalysed by mannose-6-phosphate isomerase: manA (SAVERM_5051).
2. D-Mannose 6-phosphate <=> D-Mannose 1-phosphate (R01818, EC 5.4.2.8). Catalysed by phosphomannomutase: pmmB (SAVERM_3343), manB (SAVERM_5048); mannose-1-phosphate guanylyltransferase / phosphomannomutase: mpg3 (SAVERM_6977).
3. D-Mannose 1-phosphate <=> GDP-mannose. GTP + D-Mannose 1-phosphate <=> Diphosphate + GDP-mannose (R00885, EC 2.7.7.13). Catalysed by mannose-1-phosphate guanylyltransferase: rmlA (SAVERM_5037); mannose-1-phosphate guanylyltransferase / phosphomannomutase: mpg3.

Reaction sequence 54:
1. Acetyl-CoA <=> Acetyl phosphate. Acetyl-CoA + Orthophosphate <=> CoA + Acetyl phosphate (R00230, EC 2.3.1.8). Catalysed by phosphate acetyltransferase: pta (SAVERM_2823).
2. Acetyl phosphate <=> Acetate. ATP + Acetate <=> ADP + Acetyl phosphate (R00315, EC 2.7.2.1). Catalysed by acetate kinase: ackA (SAVERM_2824).

Reaction sequence 55 (genes listed for only part of it):
1. Uroporphyrinogen III <=> Precorrin 2. Reaction R03194 (cysG, hemD), as in step 6 of reaction sequence 16.
2. Precorrin 2 <=> Sirohydrochlorin. Reaction R03947 (cysG), as in step 7 of reaction sequence 16.
3. Sirohydrochlorin <=> Cobalt-sirohydrochlorin. Sirohydrochlorin + Cobalt ion <=> Cobalt-sirohydrochlorin + 2 H+ (R05807, EC 4.99.1.3). Catalysed by sirohydrochlorin cobaltochelatase: cbiX (SAVERM_6405).
4. Cobalt-sirohydrochlorin <=> Cobalt-factor III. Cobalt-sirohydrochlorin + S-Adenosyl-L-methionine <=> Cobalt-factor III + S-Adenosyl-L-homocysteine (R05808, EC 2.1.1.151). Catalysed by precorrin-2/cobalt-factor-2 C20-methyltransferase: cobI (SAVERM_6411).
5. Cobalt-factor III <=> Cobalt-precorrin 4. S-Adenosyl-L-methionine + Cobalt-factor III + Reduced acceptor <=> S-Adenosyl-L-homocysteine + Cobalt-precorrin 4 + Acceptor (R11580, EC 2.1.1.272). Catalysed by cobalt-precorrin 5A hydrolase / cobalt-factor III methyltransferase / precorrin-3B C17-methyltransferase: cobJ (SAVERM_6407).
6. Cobalt-precorrin 4 <=> Cobalt-precorrin 5A. Cobalt-precorrin 4 + S-Adenosyl-L-methionine <=> Cobalt-precorrin 5A + S-Adenosyl-L-homocysteine (R05810, EC 2.1.1.271). Catalysed by precorrin-4/cobalt-precorrin-4 C11-methyltransferase: cobM (SAVERM_6409).
7. Cobalt-precorrin 5A <=> Cobalt-precorrin 5B. Cobalt-precorrin 5A + H2O <=> Cobalt-precorrin 5B + Acetaldehyde (R07772, EC 3.7.1.12). Catalysed by cobalt-precorrin 5A hydrolase / cobalt-factor III methyltransferase / precorrin-3B C17-methyltransferase: cobJ.
8. Cobalt-precorrin 5B <=> Cobalt-precorrin 6. Reaction R07773. No gene is listed for this step.
9. Cobalt-precorrin 6 <=> Cobalt-dihydro-precorrin 6. Cobalt-precorrin 6 + NADH + H+ <=> Cobalt-dihydro-precorrin 6 + NAD+ (R05812, EC 1.3.1.106). Catalysed by precorrin-6A/cobalt-precorrin-6A reductase: cobK (SAVERM_1601).

This pathway is Metabolic pathways - Streptomyces avermitilis.
KEGG pathway sma01100
